Oscillatoria_nigro-viridis_PCC_7112_net_KBase_model (jackmeersman/ComputationalBiologyResearch): Pentose phosphate pathway
Organism: an organism or community that the file does not name
18 reactions and 21 genes.
The model file names no subsystems; reactions are grouped by the subsystem or pathway that their identifiers have in BiGG, VMH, KEGG or MetaCyc, so a group may be only a fragment of its pathway.

1. beta-D-Glucose:NAD+ 1-oxoreductase (rxn01108_c0), EC 1.1.1.118, 1.1.1.47
   NAD + beta-D-Glucose <-> NADH + H+ + Gluconolactone  (cytosol_0)
   Genes: ((kb|g.26006.CDS.1868)) or ((kb|g.26006.CDS.1868))

2. beta-D-Glucose:NADP+ 1-oxoreductase (rxn01109_c0), EC 1.1.1.119, 1.1.1.47
   NADP + beta-D-Glucose <-> NADPH + H+ + Gluconolactone  (cytosol_0)
   Genes: ((kb|g.26006.CDS.1868)) or ((kb|g.26006.CDS.1868))

3. D-Glucono-1,5-lactone lactonohydrolase (rxn01107_c0), EC 3.1.1.17
   H2O + Gluconolactone -> H+ + GLCN  (cytosol_0)
   Genes: kb|g.26006.CDS.1802 or kb|g.26006.CDS.1836

4. ATP:D-Gluconate 6-phosphotransferase (rxn01275_c0), EC 2.7.1.12
   ATP + GLCN <-> ADP + H+ + 6-Phospho-D-gluconate  (cytosol_0)
   Genes: ((kb|g.26006.CDS.4421)) or ((kb|g.26006.CDS.4421))

5. 6-Phospho-D-gluconate:NADP+ 2-oxidoreductase (decarboxylating) (rxn01115_c0), EC 1.1.1.351, 1.1.1.44
   NADP + 6-Phospho-D-gluconate -> NADPH + CO2 + D-Ribulose5-phosphate  (cytosol_0)
   Genes: kb|g.26006.CDS.3865

6. D ribose 5 phosphate aldose ketose isomerase (rxn00777_c0), EC 5.3.1.6
   ribose-5-phosphate <-> D-Ribulose5-phosphate  (cytosol_0)
   Genes: kb|g.26006.CDS.229

7. D-Ribulose-5-phosphate 3-epimerase (rxn01116_c0), EC 5.1.3.1
   D-Ribulose5-phosphate <-> D-Xylulose5-phosphate  (cytosol_0)
   Genes: ((kb|g.26006.CDS.7484)) or ((kb|g.26006.CDS.333))

8. D Xylulose 5 phosphate D glyceraldehyde 3 phosphate lyase adding phosphate acetyl phosphate forming (rxn01187_c0), EC 4.1.2.22, 4.1.2.9
   Phosphate + D-Xylulose5-phosphate -> H2O + Glyceraldehyde3-phosphate + Acetylphosphate  (cytosol_0)
   Genes: kb|g.26006.CDS.6974

9. 2 dehydro 3 deoxy D gluconate 6 phosphate D glyceraldehyde 3 phosphate lyase (rxn03884_c0), EC 4.1.2.-, 4.1.2.14
   2-Keto-3-deoxy-6-phosphogluconate <-> Pyruvate + Glyceraldehyde3-phosphate  (cytosol_0)
   Genes: (kb|g.26006.CDS.4966) and (kb|g.26006.CDS.4966)

10. sedoheptulose 7 phosphate D glyceraldehyde 3 phosphate glyceronetransferase (rxn01333_c0), EC 2.2.1.2
   Glyceraldehyde3-phosphate + Sedoheptulose7-phosphate <-> D-fructose-6-phosphate + D-Erythrose4-phosphate  (cytosol_0)
   Genes: kb|g.26006.CDS.3647 or kb|g.26006.CDS.7252

11. 2 deoxy D ribose 5 phosphate acetaldehyde lyase D glyceraldehyde 3 phosphate forming (rxn00784_c0), EC 4.1.2.4
   deoxyribose-5-phosphate <-> Acetaldehyde + Glyceraldehyde3-phosphate  (cytosol_0)
   Genes: kb|g.26006.CDS.6050

12. Sedoheptulose 7 phosphate D glyceraldehyde 3 phosphate glycolaldehyde transferase (rxn01200_c0), EC 2.2.1.1
   Glyceraldehyde3-phosphate + Sedoheptulose7-phosphate <-> ribose-5-phosphate + D-Xylulose5-phosphate  (cytosol_0)
   Genes: kb|g.26006.CDS.7171 or kb|g.26006.CDS.2931

13. ATP:D-ribose 5-phosphotransferase (rxn00772_c0), EC 2.7.1.15
   ATP + D-Ribose <-> ADP + H+ + ribose-5-phosphate  (cytosol_0)
   Genes: kb|g.26006.CDS.3361 or kb|g.26006.CDS.7316

14. ATP D ribose 5 phosphate diphosphotransferase (rxn00770_c0), EC 2.7.6.1
   ATP + ribose-5-phosphate <-> AMP + H+ + PRPP  (cytosol_0)
   Genes: kb|g.26006.CDS.3277

15. D-Ribose 1,5-phosphomutase (rxn00778_c0), EC 5.4.2.2, 5.4.2.7
   Ribose 1-phosphate <-> ribose-5-phosphate  (cytosol_0)
   Genes: kb|g.26006.CDS.1521

16. Deoxyribokinase (rxn01987_c0), EC 2.7.1.15
   ADP + H+ + deoxyribose-5-phosphate <-> ATP + Thyminose  (cytosol_0)
   Genes: kb|g.26006.CDS.3361 or kb|g.26006.CDS.7316

17. beta-D-Glucose-6-phosphate:NADP+ 1-oxoreductase (rxn01975_c0), EC 1.1.1.49
   NADP + beta-D-Glucose 6-phosphate <-> NADPH + H+ + 6-phospho-D-glucono-1-5-lactone  (cytosol_0)
   Genes: kb|g.26006.CDS.3405

18. 6-Phospho-D-glucono-1,5-lactone lactonohydrolase (rxn01476_c0), EC 3.1.1.31
   H2O + 6-phospho-D-glucono-1-5-lactone -> H+ + 6-Phospho-D-gluconate  (cytosol_0)
   Genes: kb|g.26006.CDS.658